# ABC transporters - Staphylococcus aureus subsp. aureus ST398 (MRSA)
KEGG pathway sug02010
Organism: Staphylococcus aureus subsp. aureus ST398 (MRSA) (Prokaryotes > Bacteria > Bacilli > Staphylococcus)
Genes are placed on KEGG's reference pathway by orthology. The organism may not use every step.
Class: Environmental Information Processing > Membrane transport

Interactions and regulation (reference wiring, genes placed by orthology):
  Orthophosphate is linked to the complex of pstB + pstA + pstC + SAPIG1390 [pstS] (relation type not given).
  Orthophosphoric monoester is linked to the complex of phnC + phnE + SAPIG0157 [phnD] (relation type not given).
  Teichoic acid is linked to the complex of SAPIG0716 [tagH]/SAPIG1964 [tagH] + SAPIG0717 [tagG]/SAPIG1963 [tagG] (relation type not given).
  Hemine is linked to the complex of SAPIG2412 [hrtA] + SAPIG2413 [hrtB] (relation type not given).
  Spermidine/Putrescine is linked to the complex of SAPIG1096 [potA] + SAPIG1097 [potB] + SAPIG1098 [potC] + SAPIG1099 [potD] (relation type not given).
  Molybdate is linked to the complex of SAPIG2328 [modC] + modB + modA (relation type not given).
  L-Cystine is linked to the complex of SAPIG2463 [tcyC] + SAPIG2464 [tcyB] + SAPIG2465 [tcyA] (relation type not given).
  Bacitracin is linked to the complex of SAPIG2747 [bceA] + SAPIG2748 [bceB] (relation type not given).
  L-Arginine/L-Lysine/L-Histidine is linked to the complex of SAPIG1924 [artQ] + SAPIG1923 [artR] (relation type not given).
  Maltose/Maltodextrin is linked to SAPIG0223 [msmX] (relation type not given).
  Betaine/Choline/L-Proline is linked to the complex of SAPIG0799 [opuA]/SAPIG2500 [opuA] + SAPIG2497 [opuBD]/SAPIG2499 [opuBD] + SAPIG0800 [opuC]/SAPIG2498 [opuC] (relation type not given).
  Galactose oligosaccharide/Cyclomaltodextrin/Maltodextrin is linked to the complex of SAPIG0223 [msmX] + SAPIG0226 [ganQ] + SAPIG0225 [ganP] + SAPIG0224 [cycB] (relation type not given).
  Bacitracin is linked to the complex of SAPIG2672 [braD] + SAPIG2671 [braE] (relation type not given).
  Colistin sulfate/Polymyxin B is linked to the complex of SAPIG0739 [vraF] + SAPIG0740 [vraG] (relation type not given).
  Melibiose/Raffinose/Isomaltotriose is linked to SAPIG0223 [msmX] (relation type not given).
  Mannitol/D-Sorbitol is linked to SAPIG0223 [msmX] (relation type not given).
  D-Methionine is linked to the complex of SAPIG0527 [metN]/SAPIG0892 [metN] + SAPIG0528 [metI]/SAPIG0893 [metI] + SAPIG0529 [metQ]/SAPIG0894 [metQ] (relation type not given).
  Sucrose/Maltose/alpha,alpha-Trehalose is linked to SAPIG0223 [msmX] (relation type not given).
  Oligopeptide is linked to the complex of SAPIG0985 [oppF]/SAPIG0990 [oppF] + SAPIG0984 [oppD]/SAPIG0989 [oppD] + SAPIG0983 [oppC]/SAPIG0988 [oppC] + SAPIG0982 [oppB]/SAPIG0987 [oppB] + SAPIG0986 [oppA]/SAPIG0991 [oppA] (relation type not given).
  Nickel(2+) is linked to the complex of SAPIG2513 [nikE] + SAPIG2514 [nikD] + SAPIG2515 [nikC] + SAPIG2516 [nikB] + nikA (relation type not given).
  Cellobiose is linked to SAPIG0223 [msmX] (relation type not given).
  alpha-1,5-L-Arabinobiose/alpha-1,5-L-Arabinotriose/alpha-1,5-L-Arabinotetraose is linked to SAPIG0223 [msmX] (relation type not given).
  Chitobiose is linked to SAPIG0223 [msmX] (relation type not given).
  Fe(III)dicitrate is linked to the complex of SAPIG2237 [fecB] + SAPIG2236 [fecC] + SAPIG2235 [fecD] (relation type not given).
  Manganese is linked to the complex of SAPIG0712 [mntA] + SAPIG0711 [mntB] + SAPIG0710 [mntC] (relation type not given).
  D-Glucose/D-Mannose is linked to SAPIG0223 [msmX] (relation type not given).
  Zinc cation is linked to the complex of SAPIG1621 [znuC] + SAPIG1620 [znuB] + SAPIG2459 [znuA] (relation type not given).
  Biotin is linked to SAPIG2333 [bioY] (relation type not given).
  Biotin is linked to the complex of SAPIG1073 [ecfT]/SAPIG2273 [ecfT] + SAPIG2275 [ecfA1] + SAPIG2333 [bioY] + SAPIG2274 [ecfA2] (relation type not given).

Genes:
  modA (SAPIG2330): molybdate ABC transporter, periplasmic molybdate-binding protein [K02020]
  modB (SAPIG2329): molybdate ABC transporter, permease protein [K02018]
  SAPIG2328: molybdenum import ATP-binding protein ModC [K02017; EC 7.3.2.5]
  SAPIG1099: ABC transporter extracellular binding protein [K11069]
  SAPIG1098: spermidine/putrescine ABC transporter permease protein [K11070]
  SAPIG1097: spermidine/putrescine ABC transporter, permease protein [K11071]
  SAPIG1096: spermidine/putrescine ABC transporter ATP-binding subunit [K11072; EC 7.6.2.11]
  SAPIG0800: ABC transporter permease protein [K05845]
  SAPIG2498: glycine betaine/carnitine/choline-binding protein (Osmoprotectant-binding protein) [K05845]
  SAPIG2497: glycine betaine/carnitine/choline transport system permease proteinopuCD [K05846]
  SAPIG2499: OpuCB [K05846]
  SAPIG0799: choline transport ATP-binding protein opuBA [K05847; EC 7.6.2.9]
  SAPIG2500: glycine betaine/carnitine/choline transport ATP-binding protein opuCA [K05847; EC 7.6.2.9]
  SAPIG0223: sn-glycerol-3-phosphate import ATP-binding protein UgpC [K10112; EC 7.5.2.-]
  SAPIG0224: maltose ABC transporter substrate-binding protein [K15770]
  SAPIG0225: maltose/maltodextrin transport permease protein [K15771]
  SAPIG0226: maltose/maltodextrin transport system protein [K15772]
  SAPIG0284: high affinity ribose transport protein RbsD [K06726; EC 5.4.99.62]
  SAPIG1390: phosphate-binding protein PstS (PBP) [K02040]
  pstC (SAPIG1389): phosphate ABC transporter, permease protein PstC [K02037]
  pstA (SAPIG1388): phosphate ABC transporter, permease protein PstA [K02038]
  pstB (SAPIG1387): phosphate ABC transporter, ATP-binding protein [K02036; EC 7.3.2.1]
  SAPIG0157: phosphonate ABC transporter, phosphonate-binding protein [K02044]
  phnE (SAPIG0154): phosphonate ABC transporter, permease protein PhnE [K02042]
  phnE (SAPIG0155): phosphonate ABC transporter, permease protein PhnE [K02042]
  phnC (SAPIG0156): phosphonate ABC transporter, ATP-binding protein [K02041; EC 7.3.2.2]
  SAPIG2465: L-cystine-binding protein TcyA [K02424]
  SAPIG2464: L-cystine transport system permease protein TcyB [K10009]
  SAPIG2463: L-cystine import ATP-binding protein TcyN [K10010; EC 7.4.2.1]
  SAPIG1924: polar amino acid ABC transporter, inner membrane subunit [K17077, K23059]
  SAPIG1923: glutamine transport ATP-binding protein GlnQ [K23060; EC 7.4.2.1]
  SAPIG0529: ABC transporter, substrate-binding protein [K02073]
  SAPIG0894: ABC transporter, substrate-binding protein [K02073]
  SAPIG0528: D-methionine transport system permease protein MetI [K02072]
  SAPIG0893: ABC transporter, permease protein [K02072]
  SAPIG0527: methionine import ATP-binding protein MetN [K02071]
  SAPIG0892: methionine import ATP-binding protein MetN 2 [K02071]
  SAPIG0986: transport system extracellular binding lipoprotein [K15580]
  SAPIG0991: oligopeptide ABC transporter, oligopeptide-binding protein [K15580]
  SAPIG0982: oligopeptide transport system permease protein OppB [K15581]
  SAPIG0987: oligopeptide transport system permease protein OppB [K15581]
  SAPIG0983: dipeptide transport system permease protein DppC [K15582]
  SAPIG0988: oligopeptide transport system permease protein OppC [K15582]
  SAPIG0984: oligopeptide transport ATP-binding protein OppD [K15583]
  SAPIG0989: oligopeptide transport ATP-binding protein OppD [K15583]
  SAPIG0985: oligopeptide transport ATP-binding protein OppF [K10823]
  SAPIG0990: oligopeptide transport ATP-binding protein OppF [K10823]
  nikA (SAPIG2517): nickel ABC transporter, periplasmic nickel-binding protein [K15584]
  SAPIG2516: opp-1B protein [K15585]
  SAPIG2515: opp-1C protein [K15586]
  SAPIG2514: dipeptide transport ATP-binding protein DppD [K15587; EC 7.2.2.11]
  SAPIG2513: peptide ABC transporter, ATP-binding protein [K10824; EC 7.2.2.11]
  SAPIG2237: ferrichrome ABC transporter lipoprotein [K23181]
  SAPIG2235: iron(III) dicitrate transport system permease protein FecD [K23182]
  SAPIG2236: FecCD transport family protein [K23183]
  SAPIG0710: manganese ABC transporter substrate-binding lipoprotein (Adhesin B) (Saliva-binding protein) [K19975]
  SAPIG0711: AfeD [K19976]
  SAPIG0712: ABC transporter ATP-binding protein [K19973; EC 7.2.2.5]
  SAPIG2459: zinc-binding lipoprotein AdcA [K09815]
  SAPIG1620: hydrophobic membrane protein ZurM [K09816]
  SAPIG1621: ABC transporter, ATP-binding protein [K09817; EC 7.2.2.20]
  SAPIG2333: transmembranal protein BioY [K03523]
  SAPIG1073: cobalt transport family protein [K16785]
  SAPIG2273: cobalt transport family protein [K16785]
  SAPIG2275: cobalt import ATP-binding protein CbiO 2 [K16786; EC 7.-.-.-]
  SAPIG2274: cobalt import ATP-binding protein CbiO 1 [K16787; EC 7.-.-.-]
  SAPIG0717: teichoic acid translocation permease protein TagG [K09692]
  SAPIG1963: teichoic acid transport protein TagG [K09692]
  SAPIG0716: teichoic acids export ATP-binding protein TagH (Teichoicacid-transporting ATPase) [K09693; EC 7.5.2.4]
  SAPIG1964: teichoic acid translocation ATP-binding protein TagH [K09693; EC 7.5.2.4]
  SAPIG2413: putative hemin transport system permease protein HrtB [K09813]
  SAPIG2412: ABC transporter, ATP-binding protein [K09814; EC 7.6.2.-]
  SAPIG2748: ABC transporter permease protein [K11632]
  SAPIG2747: bacitracin export ATP-binding protein BceA [K11631]
  SAPIG2671: ABC transporter [K19084]
  SAPIG2672: bacitracin export ATP-binding protein BceA [K19083]
  SAPIG0740: ABC transporter, permease protein [K19080]
  SAPIG0739: bacitracin export ATP-binding protein BceA [K19079]
  SAPIG2482: ABC transporter ATP-binding protein [K14698; EC 7.-.-.-]
  SAPIG2481: ABC transporter, ATP-binding/permease protein [K14699; EC 7.-.-.-]
  SAPIG0722: multidrug resistance ABC transporter ATP-binding and permease protein [K18104; EC 7.6.2.2]
  SAPIG0763: ABC transporter ATP-binding protein [K16012]
  SAPIG0762: ABC transporter, ATP-binding protein, MsbA family [K16013]
